One subsystem of Path2Models BMID000000142285, a genome-scale metabolic model of Sinorhizobium fredii USDA 257: 2 reactions and 1 gene.
The model assigns no subsystems; reactions are grouped by the KEGG pathway of their KEGG reaction, so a group may be only a fragment of its pathway. Arrows are two-way because the pipeline did not curate directions.

- H(+) + UDP + beta-D-GalNAc-(1->4)-[alpha-Neu5Ac-(2->3)]-beta-D-Gal-(1->4)-beta-D-Glc-(1<->1')-Cer ⇌ UDP-N-acetyl-alpha-D-galactosamine + alpha-N-acetylneuraminyl-(2->3)-alpha-D-galactosyl-(1->4)-beta-D-glucosyl-(1<->1)-ceramide in the intracellular. (N-Acetylneuraminyl)-galactosylglucosylceramide N-acetylgalactosaminyltransferase (EC 2.4.1.165, 2.4.1.92), encoded by USDA257_c10340. KEGG R04584, R04615.
- H2O + beta-D-GalNAc-(1->4)-[alpha-Neu5Ac-(2->3)]-beta-D-Gal-(1->4)-beta-D-Glc-(1<->1')-Cer ⇌ N-acetyl-D-galactosamine + alpha-N-acetylneuraminyl-(2->3)-alpha-D-galactosyl-(1->4)-beta-D-glucosyl-(1<->1)-ceramide in the intracellular. N-Acetyl-D-galactosaminyl-(N-acetylneuraminyl)-D-galactosyl-D- glucosylceramide N-acetylhexosaminohydrolase (EC 3.2.1.52), encoded by USDA257_c10340. KEGG R04586, R06004.

Subsystem: Glycosphingolipid biosynthesis - ganglio series